One subsystem of Faecimonas_gallistercoris_corn_gapFilled_adapted (ParkinsonLab/Chicken_microbiome), a genome-scale metabolic model of an organism or community that the file does not name: 3 reactions.

reaction | equation | compartment | EC | gene rule | PMID
p-Methylbenzaldehyde:NADP+ oxidoreductase | H2O + NADP + p-Tolualdehyde <-> 2 H+ + NADPH + Toluate | cytosol | 1.2.1.28 | - | -
rxn03934 | H2O + NADP + o-Tolualdehyde <-> 2 H+ + NADPH + o-Toluate | cytosol | 1.2.1.28 | - | -
rxn03935 | H2O + NADP + m-Tolualdehyde <-> 2 H+ + NADPH + m-toluate | cytosol | 1.2.1.28 | - | -

Subsystem: 2,5-xylenol and 3,5-xylenol degradation